AGORA2 Escherichia coli 96 0107: Fructose and mannose metabolism
Organism: Escherichia coli 96 0107
33 reactions and 58 genes.

reaction | equation | compartment | EC | gene rule | PMID
ADTLOR: Alditol:NADP+ 1-oxidoreductase | Glycitol + NADP+ ⇌ Aldose + H+ + NADPH | cytosol | - | WP_001186359.1 | -
ALDTLOR: Alditol:NAD+ 1-oxidoreductase | Glycitol + NAD+ ⇌ Aldose + H+ + NADH | cytosol | - | WP_001186359.1 | -
AGOR: alpha-D-Glucose:NADP+ 1-oxidoreductase | NADP+ + D-glucitol ⇌ D-glucose + H+ + NADPH | cytosol | - | WP_001186359.1 | -
XYLI2: xylose isomerase | D-glucose ⇌ D-Fructose | cytosol | 5.3.1.5 | (BD89_RS03680 or WP_001149589.1) or (BD89_RS01300 or WP_000789986.1) | -
DF2PP: D-Fructose 2-phosphate phosphatase | beta-D-Fructose 2-phosphate + H2O ⇌ D-Fructose + H+ + phosphate | cytosol | - | WP_001302045.1 | -
HEX7: Hexokinase (D-Fructose:ATP) | ATP + D-Fructose → ADP + D-Fructose 6-phosphate + H+ | cytosol | 2.7.1.1, 2.7.1.4 | - | -
ADP1P: ADP:D-fructose-6-phosphate 1-phosphotransferase | ADP + D-Fructose 6-phosphate ⇌ AMP + D-Fructose 1,6-bisphosphate + H+ | cytosol | - | WP_000621641.1 or WP_001300603.1 or BD89_RS02625 | -
M1PD: mannitol-1-phosphate 5-dehydrogenase | D-Mannitol 1-phosphate + NAD+ ⇌ D-Fructose 6-phosphate + H+ + NADH | cytosol | 1.1.1.17 | (WP_071525045.1 or WP_000645404.1 or BD89_RS03565) or (BD89_RS03565 or WP_000645404.1 or WP_071525045.1) | -
MAN6PI: Mannose-6-Phosphate Isomerase | D-Mannose 6-phosphate ⇌ D-Fructose 6-phosphate | cytosol | 5.3.1.8 | BD89_RS11255 or BD89_RS13770 or BD89_RS11165 or WP_001170658.1 | -
SBTPD: sorbitol-6-phosphate dehydrogenase | NAD+ + D-Sorbitol 6-phosphate ⇌ D-Fructose 6-phosphate + H+ + NADH | cytosol | 1.1.1.140 | (WP_001195421.1 or BD89_RS08030 or BD89_RS01325) or (BD89_RS01325 or BD89_RS08030 or WP_001195421.1) | -
KHK: Ketohexokinase | ATP + D-Fructose → ADP + D-Fructose 1-phosphate + H+ | cytosol | 2.7.1.3 | BD89_RS01560 | -
FBA2: D-Fructose 1-Phosphate D-Glyceraldehyde-3-Phosphate-Lyase | D-Fructose 1-phosphate ⇌ Dihydroxyacetone phosphate + D-Glyceraldehyde | cytosol | 4.1.2.13 | (BD89_RS29475 or BD89_RS06905) or WP_000440775.1 | -
FCLPA: L-fuculose 1-phosphate aldolase | L-Fuculose 1-phosphate ⇌ Dihydroxyacetone phosphate + (S)-lactaldehyde | cytosol | 4.1.2.17 | BD89_RS07555 or BD89_RS05920 | -
RMPA: Rhamnulose-1-phosphate aldolase | L-Rhamnulose 1-phosphate ⇌ Dihydroxyacetone phosphate + (S)-lactaldehyde | cytosol | 4.1.2.19 | WP_001179721.1 or BD89_RS01925 | -
TRIOK: Triokinase | ATP + D-Glyceraldehyde → ADP + Glyceraldehyde 3-phosphate + H+ | cytosol | 2.7.1.28 | WP_000706350.1 or WP_001301934.1 or BD89_RS20760 | -
AMPGPH: alpha-D-mannosyl-3-phosphoglycerate phosphohydrolase | 2-(alpha-D-Mannosyl)-3-phosphoglycerate + H2O ⇌ H+ + 2(alpha-D-Mannosyl)-D-glycerate + phosphate | cytosol | - | WP_001303848.1 | -
ETLPT: ATP:erythritol 4-phosphotransferase | ATP + Erythritol ⇌ ADP + D-Erythritol 4-phosphate | cytosol | - | BD89_RS01805 or WP_000136788.1 | -
FBP26: Fructose-2, 6-Bisphosphate 2-Phosphatase | beta-D-fructofuranose 2,6-bisphosphate(4-) + H2O → D-Fructose 6-phosphate + phosphate | cytosol | 3.1.3.46 | BD89_RS20960 | -
FCI: L-fucose isomerase | L-fucose ⇌ L-fuculose | cytosol | 5.3.1.25 | BD89_RS07545 or WP_001033899.1 | -
FCLK: L-fuculokinase | ATP + L-fuculose → ADP + L-Fuculose 1-phosphate + H+ | cytosol | 2.7.1.51 | BD89_RS07540 or WP_000808389.1 | -
FK: Fucokinase | ATP + L-fucose → ADP + L-Fucose 1-phosphate + H+ | cytosol | 2.7.1.52 | BD89_RS10420 or WP_000091263.1 | -
HEX4: Hexokinase (D-Mannose:ATP) | ATP + D-Mannose → ADP + H+ + D-Mannose 6-phosphate | cytosol | 2.7.1.1, 2.7.1.7 | - | -
PMANM: Phosphomannomutase | D-Mannose 1-phosphate ⇌ D-Mannose 6-phosphate | cytosol | 5.4.2.8 | BD89_RS11170 or BD89_RS11260 | -
MAN1PT2: Mannose-1-Phosphate Guanylyltransferase (GDP) | GDP + H+ + D-Mannose 1-phosphate → GDP-alpha-D-mannose(2-) + phosphate | cytosol | 2.7.7.22 | (BD89_RS11165 or BD89_RS11255) or (BD89_RS11255 or BD89_RS11165) | -
GMAND: GDP-D-Mannose Dehydratase | GDP-alpha-D-mannose(2-) → GDP-4-dehydro-6-deoxy-alpha-D-mannose(2-) + H2O | cytosol | 4.2.1.47 | WP_000048190.1 or WP_000169624.1 or BD89_RS11240 or BD89_RS11145 | -
GFUCS: GDP-L-Fucose Synthase | GDP-4-dehydro-6-deoxy-alpha-D-mannose(2-) + H+ + NADPH → GDP-L-fucose(2-) + NADP+ | cytosol | 1.1.1.271 | BD89_RS11150 or BD89_RS11245 | -
MANA4: Alpha-galactosidase (EC 3.2.1.22) | H2O + mannotriose (beta-1,4) ⇌ D-Galactose + Melibiose | cytosol | 3.2.1.22 | BD89_RS00815 | -
MNLP: mannitol 1 phosphatase | H2O + D-Mannitol 1-phosphate → D-Mannitol + phosphate | cytosol | - | BD89_RS18015 | -
RMI: L-rhamnose isomerase | L-Rhamnose ⇌ L-Rhamnulose | cytosol | 5.3.1.14 | (WP_001301857.1 or BD89_RS01920) or (BD89_RS01920 or WP_001301857.1) | -
RMK: rhamnulokinase | ATP + L-Rhamnulose → ADP + H+ + L-Rhamnulose 1-phosphate | cytosol | 2.7.1.5 | BD89_RS01915 or WP_000144081.1 | -
SCALDOR: salicylaldehyde:NAD+ oxidoreductase | H2O + NAD+ + Salicylaldehyde ⇌ 2 H+ + NADH + Salicylic acid, o-Hydroxybenzoic acid | cytosol | - | BD89_RS04555 or WP_000799956.1 | -
SRBL1PR: L-sorbose 1-phosphate reductase | NADPH + L-Sorbose 1-phosphate ⇌ NADP+ + D-Sorbitol 6-phosphate | cytosol | 1.1.1.- | WP_000858545.1 or BD89_RS01350 | -
XYLOR: Xylitol:NADP+ oxidoreductase | NADP+ + xylitol ⇌ H+ + NADPH + aldehydo-D-xylose | cytosol | 1.1.1.179 | WP_001186359.1 | -